One subsystem of AGORA2 Staphylococcus aureus M1044, a genome-scale metabolic model of Staphylococcus aureus M1044, version 2.01: 9 reactions and 6 genes.

reaction | equation | compartment | EC | gene rule | PMID
6-phospho-beta-galactosidase | H2O + Lactose 6-phosphate <-> 6-Phospho-D-galactose + D-glucose | cytosol | 3.2.1.85 | - | -
6-phospho-beta-galactosidase | H2O + Lactose 6-phosphate <-> 6-Phospho-D-galactose + beta D-glucose | cytosol | 3.2.1.85 | WUU_RS05650 | -
galactose-6-phosphate isomerase | 6-Phospho-D-galactose <-> D-Tagatose 6-phosphate | cytosol | 5.3.1.26 | - | -
Galactitol-1-phosphate dehydrogenase | Galactitol 1-phosphate + NAD+ <-> H+ + NADH + D-Tagatose 6-phosphate | cytosol | 1.1.1.251 | WUU_RS08700 | -
Galactokinase | ATP + D-Galactose -> ADP + D-galactopyranose 1-phosphate + H+ | cytosol | 2.7.1.6 | - | -
UDPglucose-Hexose-1-Phosphate Uridylyltransferase | D-galactopyranose 1-phosphate + UDPglucose <-> D-Glucose 1-phosphate + UDP-D-galactose(2-) | cytosol | 2.7.7.12 | - | -
UTP-Glucose-1-Phosphate Uridylyltransferase | D-Glucose 1-phosphate + H+ + UTP <-> Diphosphate + UDPglucose | cytosol | 2.7.7.9 | WUU_RS07145 | -
UDPglucose 4-Epimerase | UDPglucose <-> UDP-D-galactose(2-) | cytosol | 5.1.3.2 | WUU_RS04620 or WUU_RS04445 | -
Tagatose-bisphosphate aldolase | D-Tagatose 1,6-biphosphate <-> Dihydroxyacetone phosphate + Glyceraldehyde 3-phosphate | cytosol | 4.1.2.40 | WUU_RS05665 | -

Genes: WUU_RS05650, WUU_RS07145, WUU_RS08700, WUU_RS05665, WUU_RS04620, WUU_RS04445

Subsystem: Galactose metabolism